# Alanine, aspartate and glutamate metabolism - Enterobacter kobei DSM 13645
KEGG pathway ekb00250
Organism: Enterobacter kobei DSM 13645 (Prokaryotes > Bacteria > Enterobacteria > Enterobacter)
Projected from a reference pathway through KEGG orthologs, so not all of it need apply to this organism.
Only part of this genome's gene assignments is listed here.
Class: Metabolism > Amino acid metabolism

[GABA (gamma-Aminobutyrate) shunt (module M00027, partly present)]
1. L-Glutamate => 4-Aminobutanoate. Reaction R00261.
2. 4-Aminobutanoate <=> Succinate semialdehyde. 4-Aminobutanoate + 2-Oxoglutarate <=> Succinate semialdehyde + L-Glutamate (R01648, EC 2.6.1.19). Catalysed by 4-aminobutyrate aminotransferase: BFV64_01255.
3. Succinate semialdehyde => Succinate. Succinate semialdehyde + NAD+ + H2O <=> Succinate + NADH + H+ (R00713, EC 1.2.1.16, 1.2.1.24). Catalysed by succinate-semialdehyde dehydrogenase / glutarate-semialdehyde dehydrogenase: BFV64_02600, gabD (BFV64_21110); succinate-semialdehyde dehydrogenase: BFV64_11400. Alternatively: Succinate semialdehyde + NADP+ + H2O <=> Succinate + NADPH + H+ (R00714, EC 1.2.1.16, 1.2.1.79). Catalysed by succinate-semialdehyde dehydrogenase / glutarate-semialdehyde dehydrogenase: BFV64_02600, gabD; succinate-semialdehyde dehydrogenase: BFV64_11400.

[Further reactions]
  L-Glutamate <=> Ammonia + 2-Oxoglutarate. L-Glutamate + NADP+ + H2O <=> 2-Oxoglutarate + Ammonia + NADPH + H+ (R00248, EC 1.4.1.13, 1.4.1.4). Catalysed by glutamate dehydrogenase (NADP+): BFV64_09050; glutamate synthase (NADPH) large chain: BFV64_21005; glutamate synthase (NADPH) small chain: BFV64_21010.
  L-Glutamine + 2-Oxoglutarate => L-Glutamate. 2 L-Glutamate + NADP+ <=> L-Glutamine + 2-Oxoglutarate + NADPH + H+ (R00114, EC 1.4.1.13). Catalysed by glutamate synthase (NADPH) large chain: BFV64_21005; glutamate synthase (NADPH) small chain: BFV64_21010.
  L-Glutamate => L-Glutamine. ATP + L-Glutamate + Ammonia <=> ADP + Orthophosphate + L-Glutamine (R00253, EC 6.3.1.2). Catalysed by glutamine synthetase: BFV64_23285.
  L-Glutamine => Ammonia + L-Glutamate. L-Glutamine + H2O <=> L-Glutamate + Ammonia (R00256, EC 3.5.1.2, 6.3.5.5). Catalysed by glutaminase: BFV64_11410; carbamoyl-phosphate synthase large subunit: BFV64_03150; carbamoyl-phosphate synthase small subunit: BFV64_03145.
  L-Glutamine => Carbamoyl phosphate. 2 ATP + L-Glutamine + HCO3- + H2O <=> 2 ADP + Orthophosphate + L-Glutamate + Carbamoyl phosphate (R00575, EC 6.3.5.5). Catalysed by carbamoyl-phosphate synthase large subunit: BFV64_03150; carbamoyl-phosphate synthase small subunit: BFV64_03145.
  2-Oxoglutaramate => 2-Oxoglutarate. 2-Oxoglutaramate + H2O <=> 2-Oxoglutarate + Ammonia (R00269, EC 3.5.1.3). Catalysed by omega-amidase: BFV64_04115.
  L-Glutamine => D-Glucosamine 6-phosphate. L-Glutamine + D-Fructose 6-phosphate <=> L-Glutamate + D-Glucosamine 6-phosphate (R00768, EC 2.6.1.16). Catalysed by glutamine---fructose-6-phosphate transaminase (isomerizing): BFV64_23510.
  L-Glutamine => 5-Phosphoribosylamine. 5-Phosphoribosylamine + Diphosphate + L-Glutamate <=> L-Glutamine + 5-Phospho-alpha-D-ribose 1-diphosphate + H2O (R01072, EC 2.4.2.14). Catalysed by amidophosphoribosyltransferase: BFV64_15845.
  (S)-1-Pyrroline-5-carboxylate <=> L-Glutamate. (S)-1-Pyrroline-5-carboxylate + NAD+ + 2 H2O <=> L-Glutamate + NADH + H+ (R00707, EC 1.2.1.88). Catalysed by RHH-type transcriptional regulator, proline utilization regulon repressor / proline dehydrogenase / delta 1-pyrroline-5-carboxylate dehydrogenase: putA (BFV64_08150).
  (S)-1-Pyrroline-5-carboxylate <=> L-Glutamate. (S)-1-Pyrroline-5-carboxylate + NADP+ + 2 H2O <=> L-Glutamate + NADPH + H+ (R00708, EC 1.2.1.88). Catalysed by RHH-type transcriptional regulator, proline utilization regulon repressor / proline dehydrogenase / delta 1-pyrroline-5-carboxylate dehydrogenase: putA.
  L-Alanine <=> Pyruvate. L-Alanine + 2-Oxoglutarate <=> Pyruvate + L-Glutamate (R00258, EC 2.6.1.2). Catalysed by alanine-synthesizing transaminase: BFV64_15700.
  2-Oxosuccinamate => Oxaloacetate. 2-Oxosuccinamate + H2O <=> Oxaloacetate + Ammonia (R00348, EC 3.5.1.3). Catalysed by omega-amidase: BFV64_04115.
  L-Aspartate <=> Oxaloacetate. L-Aspartate + 2-Oxoglutarate <=> Oxaloacetate + L-Glutamate (R00355, EC 2.6.1.1). Catalysed by aspartate aminotransferase: BFV64_07420.
  L-Aspartate => Oxaloacetate. L-Aspartate + H2O + Oxygen <=> Oxaloacetate + Ammonia + Hydrogen peroxide (R00357, EC 1.4.3.16). Catalysed by L-aspartate oxidase: BFV64_16970.
  L-Aspartate => L-Asparagine. ATP + L-Aspartate + Ammonia <=> AMP + Diphosphate + L-Asparagine (R00483, EC 6.3.1.1). Catalysed by aspartate--ammonia ligase: BFV64_23435.
  L-Asparagine => L-Aspartate. L-Asparagine + H2O <=> L-Aspartate + Ammonia (R00485, EC 3.5.1.1). Catalysed by L-asparaginase: BFV64_09025; L-asparaginase / beta-aspartyl-peptidase: BFV64_06850.
  L-Aspartate => Fumarate. L-Aspartate <=> Fumarate + Ammonia (R00490, EC 4.3.1.1). Catalysed by aspartate ammonia-lyase: BFV64_01550.
  L-Aspartate <=> L-Asparagine. ATP + L-Aspartate + L-Glutamine + H2O <=> AMP + Diphosphate + L-Asparagine + L-Glutamate (R00578, EC 6.3.5.4). Catalysed by asparagine synthase (glutamine-hydrolysing): asnB (BFV64_06100).
  L-Aspartate => N6-(1,2-Dicarboxyethyl)-AMP. GTP + IMP + L-Aspartate <=> GDP + Orthophosphate + N6-(1,2-Dicarboxyethyl)-AMP (R01135, EC 6.3.4.4). Catalysed by adenylosuccinate synthase: BFV64_01760.
  N6-(1,2-Dicarboxyethyl)-AMP => Fumarate. N6-(1,2-Dicarboxyethyl)-AMP <=> Fumarate + AMP (R01083, EC 4.3.2.2). Catalysed by adenylosuccinate lyase: BFV64_08885.
  L-Aspartate => N-Carbamoyl-L-aspartate. Carbamoyl phosphate + L-Aspartate <=> Orthophosphate + N-Carbamoyl-L-aspartate (R01397, EC 2.1.3.2). Catalysed by aspartate carbamoyltransferase catalytic subunit: BFV64_02215.
  L-Aspartate => N-(L-Arginino)succinate. ATP + L-Citrulline + L-Aspartate <=> AMP + Diphosphate + N-(L-Arginino)succinate (R01954, EC 6.3.4.5). Catalysed by argininosuccinate synthase: BFV64_20760.
  N-(L-Arginino)succinate => Fumarate. N-(L-Arginino)succinate <=> Fumarate + L-Arginine (R01086, EC 4.3.2.1). Catalysed by argininosuccinate lyase: BFV64_22875.
